Purine metabolism in Companilactobacillus nodensis DSM 19682 = JCM 14932 = NBRC 107160
Subsystem of Lactobacillus nodensis DSM 19682 = JCM 14932 = NBRC 107160 (Tjmoutinho/Lactobacillus), a genome-scale metabolic model of Companilactobacillus nodensis DSM 19682 = JCM 14932 = NBRC 107160. It holds 41 reactions and 36 genes.
The model file names no subsystems; reactions are grouped by the subsystem or pathway that their identifiers have in BiGG, VMH, KEGG or MetaCyc, so a group may be only a fragment of its pathway.

1. ATP phosphohydrolase (protein-secreting), EC 3.6.1.15, 3.6.1.3, 3.6.1.5
   H2O + ATP → ADP + Phosphate + H+  (cytosol)
   Genes: 1423775_._4_._peg_._305 or 1423775_._4_._peg_._845

2. guanosine-3',5'-bis(diphosphate) 3'-diphosphohydrolase, EC 3.1.7.2
   H2O + Guanosine 3',5'-bis(diphosphate) → PPi + GDP  (cytosol)
   Genes: 1423775_._4_._peg_._1917

3. ATP:AMP phosphotransferase, EC 2.7.4.3
   ATP + AMP + H+ ⇌ 2 ADP  (cytosol)
   Genes: 1423775_._4_._peg_._403

4. Adenine aminohydrolase, EC 3.5.4.2
   H2O + H+ + Adenine ⇌ NH3 + HYXN  (cytosol)
   Genes: 1423775_._4_._peg_._2276

5. IMP:diphosphate phospho-D-ribosyltransferase, EC 2.4.2.8
   PRPP + HYXN → PPi + H+ + IMP  (cytosol)
   Genes: 1423775_._4_._peg_._367

6. IMP:L-aspartate ligase (GDP-forming), EC 6.3.4.4
   GTP + L-Aspartate + IMP → Phosphate + GDP + 2 H+ + Adenylosuccinate  (cytosol)
   Genes: 1423775_._4_._peg_._1232

7. N6-(1,2-dicarboxyethyl)AMP AMP-lyase (fumarate-forming), EC 4.3.2.2
   Adenylosuccinate ⇌ AMP + Fumarate  (cytosol)
   Genes: 1423775_._4_._peg_._1558 or 1423775_._4_._peg_._1558

8. 1-(5'-Phosphoribosyl)-5-amino-4-(N-succinocarboxamide)-imidazole AMP-lyase, EC 4.3.2.2
   SAICAR ⇌ H+ + Fumarate + AICAR  (cytosol)
   Genes: 1423775_._4_._peg_._1558 or 1423775_._4_._peg_._1558

9. 10-Formyltetrahydrofolate:5'-phosphoribosyl-5-amino-4-imidazolecarboxamide formyltransferase, EC 2.1.2.3
   10-Formyltetrahydrofolate + AICAR ⇌ Tetrahydrofolate + FAICAR  (cytosol)
   Genes: 1423775_._4_._peg_._193 and 1423775_._4_._peg_._193

10. 10-Formyltetrahydrofolate:5'-phosphoribosylglycinamide formyltransferase, EC 2.1.2.2
   10-Formyltetrahydrofolate + GAR ⇌ H+ + Tetrahydrofolate + N-Formyl-GAR  (cytosol)
   Genes: 1423775_._4_._peg_._192 or 1423775_._4_._peg_._192

11. 5'-Phosphoribosylformylglycinamide:L-glutamine amido-ligase (ADP-forming), EC 6.3.5.3
   H2O + ATP + L-Glutamine + N-Formyl-GAR → ADP + Phosphate + L-Glutamate + H+ + 5'-Phosphoribosylformylglycinamidine  (cytosol)
   Genes: 1423775_._4_._peg_._188 and 1423775_._4_._peg_._189

12. 2-(Formamido)-N1-(5-phosphoribosyl)acetamidine cyclo-ligase (ADP-forming), EC 6.3.3.1
   ATP + 5'-Phosphoribosylformylglycinamidine ⇌ ADP + Phosphate + H+ + AIR  (cytosol)
   Genes: 1423775_._4_._peg_._191 or 1423775_._4_._peg_._191

13. IMP 1,2-hydrolase (decyclizing), EC 2.1.2.3, 3.5.4.10
   H2O + IMP ⇌ FAICAR  (cytosol)
   Genes: 1423775_._4_._peg_._193 and 1423775_._4_._peg_._193

14. IMP:NAD+ oxidoreductase, EC 1.1.1.205
   H2O + NAD + IMP ⇌ NADH + H+ + XMP  (cytosol)
   Genes: 1423775_._4_._peg_._1132

15. 2'-Deoxyguanosine 5'-triphosphate:oxydized-thioredoxin 2'-oxidoreductase, EC 1.17.4.2
   GTP + trdrd → H2O + dGTP + trdox  (cytosol)
   Genes: 1423775_._4_._peg_._687

16. ATP:deoxyguanosine 5'-phosphotransferase, EC 2.7.1.113
   ATP + Deoxyguanosine ⇌ ADP + H+ + dGMP  (cytosol)
   Genes: (1423775_._4_._peg_._2279 and 1423775_._4_._peg_._2279) or 1423775_._4_._peg_._2279

17. ATP:(d)GMP phosphotransferase, EC 2.7.4.12, 2.7.4.8
   ATP + H+ + dGMP ⇌ ADP + dGDP  (cytosol)
   Genes: (1423775_._4_._peg_._156 or 1423775_._4_._peg_._714) or (1423775_._4_._peg_._156 or 1423775_._4_._peg_._714)

18. AMP:diphosphate phospho-D-ribosyltransferase, EC 2.4.2.7, 2.4.2.8
   PRPP + Adenine → PPi + AMP + H+  (cytosol)
   Genes: 1423775_._4_._peg_._267

19. 5-phosphoribosylamine:diphosphate phospho-alpha-D-ribosyltransferase (glutamate-amidating), EC 2.4.2.14
   H2O + L-Glutamine + PRPP → PPi + L-Glutamate + H+ + 5-Phosphoribosylamine  (cytosol)
   Genes: 1423775_._4_._peg_._190 or 1423775_._4_._peg_._1792

20. 5-Phospho-D-ribosylamine:glycine ligase (ADP-forming), EC 6.3.4.13
   ATP + Glycine + 5-Phosphoribosylamine → ADP + Phosphate + H+ + GAR  (cytosol)
   Genes: 1423775_._4_._peg_._194

21. GMP:diphosphate 5-phospho-alpha-D-ribosyltransferase, EC 2.4.2.22, 2.4.2.7, 2.4.2.8
   PRPP + Guanine → PPi + H+ + GMP  (cytosol)
   Genes: 1423775_._4_._peg_._367

22. inosine-5'-phosphate:NADP+ oxidoreductase (aminating), EC 1.6.6.8, 1.7.1.7
   NADPH + 2 H+ + GMP → NADP + NH3 + IMP  (cytosol)
   Genes: 1423775_._4_._peg_._654

23. ATP:GMP phosphotransferase, EC 2.7.4.8
   ATP + H+ + GMP ⇌ ADP + GDP  (cytosol)
   Genes: (1423775_._4_._peg_._156 or 1423775_._4_._peg_._714) or (1423775_._4_._peg_._156 or 1423775_._4_._peg_._714)

24. 1-(5-Phosphoribosyl)-5-amino-4-carboxyimidazole:L-aspartate ligase (ADP-forming), EC 6.3.2.6
   ATP + L-Aspartate + 5'-Phosphoribosyl-4-carboxy-5-aminoimidazole → ADP + Phosphate + H+ + SAICAR  (cytosol)
   Genes: 1423775_._4_._peg_._186 or 1423775_._4_._peg_._191

25. ATP:deoxyadenosine 5'-phosphotransferase, EC 2.7.1.76
   ATP + Deoxyadenosine ⇌ ADP + H+ + dAMP  (cytosol)
   Genes: 1423775_._4_._peg_._2279 and 1423775_._4_._peg_._2279

26. ATP:dAMP phosphotransferase, EC 2.7.4.11, 2.7.4.3
   ATP + H+ + dAMP ⇌ ADP + dADP  (cytosol)
   Genes: 1423775_._4_._peg_._403

27. 2'-Deoxyadenosine 5'-diphosphate:oxidized-thioredoxin 2'-oxidoreductase, EC 1.17.4.1
   ADP + trdrd → H2O + dADP + trdox  (cytosol)
   Genes: 1423775_._4_._peg_._708 and 1423775_._4_._peg_._709

28. ATP:GTP 3'-diphosphotransferase, EC 2.7.6.5
   ATP + GTP ⇌ AMP + 2 H+ + Guanosine 5'-triphosphate,3'-diphosphate  (cytosol)
   Genes: 1423775_._4_._peg_._1917 or (1423775_._4_._peg_._1712 or 1423775_._4_._peg_._242)

29. ATP:adenosine 5'-phosphotransferase, EC 2.7.1.20, 2.7.1.74
   ATP + Adenosine ⇌ ADP + AMP + H+  (cytosol)
   Genes: 1423775_._4_._peg_._99

30. 2'-Deoxyguanosine 5'-diphosphate:oxidized-thioredoxin 2'-oxidoreductase, EC 1.17.4.1
   GDP + trdrd → H2O + dGDP + trdox  (cytosol)
   Genes: 1423775_._4_._peg_._708 and 1423775_._4_._peg_._709

31. ATP:carbamate phosphotransferase, EC 2.7.2.2
   ATP + CO2 + NH3 ⇌ ADP + 2 H+ + Carbamoylphosphate  (cytosol)
   Genes: 1423775_._4_._peg_._77 or 1423775_._4_._peg_._801

32. 5-Hydroxyisourate amidohydrolase, EC 3.5.2.17
   H2O + 5-Hydroxyisourate → H+ + 5-Hydroxy-2-oxo-4-ureido-2,5-dihydro-1H-imidazole-5-carboxylate  (cytosol)
   Genes: 1423775_._4_._peg_._2116

33. rxn04457
   5-Hydroxy-2-oxo-4-ureido-2,5-dihydro-1H-imidazole-5-carboxylate → CO2 + (R)-Allantoin  (cytosol)

34. Guanine aminohydrolase, EC 3.5.4.3
   H2O + H+ + Guanine → NH3 + XAN  (cytosol)
   Genes: 1423775_._4_._peg_._2086 or 1423775_._4_._peg_._2274

35. XMP:pyrophosphate phosphoribosyltransferase, EC 2.4.2.22, 2.4.2.8
   PRPP + XAN → PPi + H+ + XMP  (cytosol)
   Genes: 1423775_._4_._peg_._367 or 1423775_._4_._peg_._1556

36. rxn01543, EC 3.5.2.-
   H2O + XAN ⇌ H+ + 5-Ureido-4-imidazole carboxylate  (cytosol)
   Genes: 1423775_._4_._peg_._925

37. Deoxyadenosine aminohydrolase, EC 3.5.4.4
   H2O + H+ + Deoxyadenosine → NH3 + Deoxyinosine  (cytosol)
   Genes: 1423775_._4_._peg_._2274

38. Adenosine aminohydrolase, EC 3.5.4.4
   H2O + H+ + Adenosine → NH3 + Inosine  (cytosol)
   Genes: 1423775_._4_._peg_._2274

39. 2'-Deoxyadenosine 5'-triphosphate:oxydized-thioredoxin 2'-oxidoreductase, EC 1.17.4.2
   ATP + trdrd → H2O + dATP + trdox  (cytosol)
   Genes: 1423775_._4_._peg_._687

40. rxn02827, EC 3.5.2.-
   Formiminoglycine ⇌ H2O + H+ + Imidazolone  (cytosol)
   Genes: 1423775_._4_._peg_._925

41. dGTP triphosphohydrolase, EC 3.1.5.1
   Deoxyguanosine + Triphosphate → H2O + dGTP  (cytosol)

Genes: 1423775_._4_._peg_._367, 1423775_._4_._peg_._305, 1423775_._4_._peg_._845, 1423775_._4_._peg_._1558, 1423775_._4_._peg_._1917, 1423775_._4_._peg_._654, 1423775_._4_._peg_._403, 1423775_._4_._peg_._2276, 1423775_._4_._peg_._687, 1423775_._4_._peg_._2279, 1423775_._4_._peg_._267, 1423775_._4_._peg_._190, 1423775_._4_._peg_._1792, 1423775_._4_._peg_._1232, 1423775_._4_._peg_._156, 1423775_._4_._peg_._714, 1423775_._4_._peg_._186, 1423775_._4_._peg_._191, 1423775_._4_._peg_._1556, 1423775_._4_._peg_._193, 1423775_._4_._peg_._925, 1423775_._4_._peg_._194, 1423775_._4_._peg_._708, 1423775_._4_._peg_._709, 1423775_._4_._peg_._1712, 1423775_._4_._peg_._242, 1423775_._4_._peg_._1132, 1423775_._4_._peg_._188, 1423775_._4_._peg_._189, 1423775_._4_._peg_._99, 1423775_._4_._peg_._77, 1423775_._4_._peg_._801, 1423775_._4_._peg_._2116, 1423775_._4_._peg_._2086, 1423775_._4_._peg_._2274, 1423775_._4_._peg_._192